One subsystem of 1408452.3 (emmamglass/ProbioticsAndWomensHealth), a genome-scale metabolic model of Mycobacterium genavense ATCC 51234: 19 reactions and 31 genes.
The model file names no subsystems; reactions are grouped by the subsystem or pathway that their identifiers have in BiGG, VMH, KEGG or MetaCyc, so a group may be only a fragment of its pathway.
Identifiers like mfj:MFLOJ_04180 are KEGG genes, often of other species, which seem to stand in for this genome's matching genes.

1. 6-phosphoglucose dehydrogenase, EC 1.1.1.49
   NADP + beta-D-Glucose 6-phosphate <=> 6-phospho-D-glucono-1-5-lactone + NADPH + H+  (cytosol)
   Genes: mfj:MFLOJ_04180 or mfj:MFLOJ_11410 or mfj:MFLOJ_47650

2. 6-Phosphogluconolactonase, EC 3.1.1.31
   H2O + 6-phospho-D-glucono-1-5-lactone <=> 6-Phospho-D-gluconate + H+  (cytosol)
   Genes: mfj:MFLOJ_11430

3. Phosphogluconate Dehydrogenase (Decarboxylating), EC 1.1.1.351, 1.1.1.44
   NADP + 6-Phospho-D-gluconate <=> NADPH + CO2 + D-Ribulose5-phosphate  (cytosol)
   Genes: mfj:MFLOJ_47660 or mmal:CKJ54_12245 or mva:Mvan_3089 or snu:SPNA45_01674 or mkr:MKOR_00050

4. 5-phosphoribose isomerase, EC 5.3.1.6
   ribose-5-phosphate <=> D-Ribulose5-phosphate  (cytosol)
   Genes: mfj:MFLOJ_52160

5. Erythrose-4-Phosphate Epimerase, EC 5.1.3.1
   D-Ribulose5-phosphate <=> D-Xylulose5-phosphate  (cytosol)
   Genes: mcht:MCHIJ_47270 or mfj:MFLOJ_11780

6. Transketolase, EC 2.2.1.1
   D-Xylulose5-phosphate + alpha-D-Ribose 5-phosphate <=> Glyceraldehyde3-phosphate + Sedoheptulose7-phosphate  (cytosol)
   Genes: apv:Apar_0129 or mshg:MSG_02123 or rfa:A3L23_04943 or mchi:AN480_28550 or mcht:MCHIJ_47280 or paut:Pdca_16190

7. 2-Deoxy-D-Ribose-5-Phosphate Acetaldehyde-Lyase (D-Glyceraldehyde-3-Phosphate-Forming), EC 4.1.2.4
   deoxyribose-5-phosphate <=> Acetaldehyde + Glyceraldehyde3-phosphate  (cytosol)
   Genes: mfj:MFLOJ_27760

8. Transaldolase, EC 2.2.1.2
   Sedoheptulose7-phosphate + Glyceraldehyde3-phosphate <=> D-fructose-6-phosphate + D-Erythrose4-phosphate  (cytosol)
   Genes: mfj:MFLOJ_11400

9. D-Fructose 6-phosphate:D-glyceraldehyde-3-phosphate glycolaldehyde transferase, EC 2.2.1.1
   D-Xylulose5-phosphate + D-Erythrose4-phosphate <=> Glyceraldehyde3-phosphate + 6-O-phosphonato-beta-D-fructofuranose  (cytosol)
   Genes: apv:Apar_0129 or mshg:MSG_02123 or rfa:A3L23_04943 or mchi:AN480_28550 or mcht:MCHIJ_47280 or paut:Pdca_16190

10. D-Xylulose 5-Phosphate D-Glyceraldehyde-3-Phosphate-Lyase (Adding Phosphate; Acetyl-Phosphate-Forming), EC 4.1.2.22, 4.1.2.9
   Phosphate + D-Xylulose5-phosphate => H2O + Glyceraldehyde3-phosphate + Acetylphosphate  (cytosol)
   Genes: mfj:MFLOJ_05990

11. Gluconokinase, EC 2.7.1.12
   ATP + GLCN <=> ADP + H+ + 6-Phospho-D-gluconate  (cytosol)
   Genes: mfj:MFLOJ_03140

12. Phosphoglucomutase, EC 5.4.2.2, 5.4.2.7
   Ribose 1-phosphate <=> alpha-D-Ribose 5-phosphate  (cytosol)
   Genes: stur:STURON_00823 or mfj:MFLOJ_18780

13. Ribokinase, EC 2.7.1.15
   D-Ribose + ATP <=> ADP + H+ + ribose-5-phosphate  (cytosol)
   Genes: mfj:MFLOJ_52720

14. 5-phosphoribose pyrophosphorylase, EC 2.7.6.1
   ATP + ribose-5-phosphate <=> AMP + H+ + PRPP  (cytosol)
   Genes: mit:OCO_10430

15. Deoxyribokinase, EC 2.7.1.15
   ADP + H+ + deoxyribose-5-phosphate <=> Thyminose + ATP  (cytosol)
   Genes: mfj:MFLOJ_52720

16. beta-D-Glucose:NADP+ 1-oxoreductase, EC 1.1.1.119, 1.1.1.47
   NADP + beta-D-Glucose <=> Gluconolactone + NADPH + H+  (cytosol)
   Genes: bam:Bamb_6448 or syj:D082_18530

17. beta-D-Glucose:NAD+ 1-oxoreductase, EC 1.1.1.118, 1.1.1.47
   NAD + beta-D-Glucose <=> NADH + H+ + Gluconolactone  (cytosol)
   Genes: bam:Bamb_6448 or syj:D082_18530

18. D-Glucono-1,5-lactone lactonohydrolase, EC 3.1.1.17
   H2O + Gluconolactone <=> GLCN + H+  (cytosol)
   Genes: eda:GWR55_16615

19. ATP:(R)-glycerate 2-phosphotransferase, EC 2.7.1.-, 2.7.1.165, 2.7.1.31
   ATP + Glycerate <=> ADP + H+ + 2-Phospho-D-glycerate  (cytosol)
   Genes: mfj:MFLOJ_01130 or caer:CSV91_07250

Subsystem: Pentose phosphate pathway